One subsystem of AGORA2 Streptococcus pneumoniae GA18523, a genome-scale metabolic model of Streptococcus pneumoniae GA18523, version 2.01: 9 reactions and 1 gene.

1. 1-deoxy-D-xylulose 5-phosphate synthase, EC 4.1.3.37
   Glyceraldehyde 3-phosphate + H+ + Pyruvate -> CO2 + 1-deoxy-D-xylulose 5-phosphate  (cytosol)

2. 1-deoxy-D-xylulose reductoisomerase, EC 1.1.1.267
   1-deoxy-D-xylulose 5-phosphate + H+ + NADPH -> 2-C-methyl-D-erythritol 4-phosphate + NADP+  (cytosol)

3. 2-C-methyl-D-erythritol 4-phosphate cytidylyltransferase, EC 2.7.7.60
   2-C-methyl-D-erythritol 4-phosphate + CTP + H+ -> 4-(cytidine 5-diphospho)-2-C-methyl-D-erythritol + Diphosphate  (cytosol)
   Genes: SPAR54_RS13370

4. 4-(cytidine 5-diphospho)-2-C-methyl-D-erythritol kinase, EC 2.7.1.148
   4-(cytidine 5-diphospho)-2-C-methyl-D-erythritol + ATP -> 2-phospho-4-(cytidine 5-diphospho)-2-C-methyl-D-erythritol + ADP + H+  (cytosol)

5. 2-C-methyl-D-erythritol 2,4-cyclodiphosphate synthase, EC 4.6.1.12
   2-phospho-4-(cytidine 5-diphospho)-2-C-methyl-D-erythritol -> 2-C-methyl-D-erythritol 2,4-cyclodiphosphate + CMP  (cytosol)

6. 2C-methyl-D-erythritol 2,4 cyclodiphosphate dehydratase, EC 1.17.7.1
   2-C-methyl-D-erythritol 2,4-cyclodiphosphate + NADH -> 1-hydroxy-2-methyl-2-(E)-butenyl 4-diphosphate + H2O + NAD+  (cytosol)

7. 1-hydroxy-2-methyl-2-(E)-butenyl 4-diphosphate reductase (dmpp), EC 1.17.1.2
   1-hydroxy-2-methyl-2-(E)-butenyl 4-diphosphate + H+ + NADH -> Dimethylallyl diphosphate + H2O + NAD+  (cytosol)

8. prenyl transferase, EC 2.5.1.30
   Farnesyl diphosphate + 4 Isopentenyl diphosphate -> all-trans-Heptaprenyl diphosphate + 4 Diphosphate  (cytosol)

9. all-trans-Heptaprenyltransferase, EC 2.5.1.90
   all-trans-Heptaprenyl diphosphate + Isopentenyl diphosphate -> all-trans-Octaprenyl diphosphate + Diphosphate  (cytosol)

Subsystem: Terpenoid backbone biosynthesis